One subsystem of 87541.3 (emmamglass/bacterialvaginosis_interactions), a genome-scale metabolic model of Aerococcus christensenii: 3 reactions and 5 genes.
The model file names no subsystems; reactions are grouped by the subsystem or pathway that their identifiers have in BiGG, VMH, KEGG or MetaCyc, so a group may be only a fragment of its pathway.
The model names genes by KEGG entries, such as pam:PANA_1376. These are probably homologs, not this organism's own genes.

- Alkanesulfonate + FMNH2 + O2 <-> FMN + RCHO + H2O + Sulfite in the cytosol. alkanesulfonate, reduced-FMN:oxygen oxidoreductase (EC 1.14.14.5), encoded by pam:PANA_1376.
- HCN + H2S2O3 <-> Thiocyanate + H+ + Sulfite in the cytosol. thiosulfate:cyanide sulfurtranserase (EC 2.8.1.1), encoded by frc:KX01_414.
- H2O + 3-phosphoadenylylsulfate -> Phosphate + APS in the cytosol. 3'-Phospho-5'-Adenylyl Sulfate 3'-Phosphohydrolase (EC 3.1.3.7), encoded by acaa:ACAN_0387 or acg:AWM71_05085 or lpg:BB562_10410.

Subsystem: Sulfur metabolism